One subsystem of AGORA 1.03 Ruminococcus gnavus ATCC 29149, a genome-scale metabolic model of Ruminococcus gnavus ATCC 29149: 14 reactions and 16 genes.

- L-aspartate(1-) + ATP → 4-Phospho-L-aspartate + ADP in the cytosol. aspartate kinase, irreversible, encoded by 411470.6.peg.1693 or 411470.6.peg.3106 or 411470.6.peg.3407.
- L-Aspartate 4-semialdehyde + NADP+ + phosphate ⇌ 4-Phospho-L-aspartate + H+ + NADPH in the cytosol. aspartate-semialdehyde dehydrogenase (EC 1.2.1.11), encoded by 411470.6.peg.2915.
- L-homoserine + NAD+ ⇌ L-Aspartate 4-semialdehyde + H+ + NADH in the cytosol. homoserine dehydrogenase (NADH), encoded by 411470.6.peg.2948 or 411470.6.peg.3108.
- L-homoserine + NADP+ ⇌ L-Aspartate 4-semialdehyde + H+ + NADPH in the cytosol. homoserine dehydrogenase (NADPH) (EC 1.1.1.3), encoded by 411470.6.peg.2948 or 411470.6.peg.3108.
- ATP + L-homoserine → ADP + H+ + O-phosphonato-L-homoserine(2-) in the cytosol. homoserine kinase (EC 2.7.1.39), encoded by 411470.6.peg.1170 or 411470.6.peg.3107.
- H2O + O-phosphonato-L-homoserine(2-) → phosphate + L-threonine in the cytosol. Threonine Synthase (EC 4.2.3.1), encoded by 411470.6.peg.2911.
- NAD+ + L-threonine → L-2-amino-3-oxobutanoic acid + H+ + NADH in the cytosol. L-threonine dehydrogenase (EC 1.1.1.103), encoded by 411470.6.peg.885.
- L-2-amino-3-oxobutanoic acid + H+ → ammonioacetone + CO2 in the cytosol. L-2-amino-3-oxobutanoate decarboxylation (spontaneous) (EC 1.1.1.381), no gene assigned.
- ammonioacetone + H+ + NADH → 1-Aminopropan-2-ol + NAD+ in the cytosol. aminopropanol dehydrogenase, no gene assigned.
- L-threonine → 2-Oxobutanoate + Ammonium in the cytosol. L-Threonine Deaminase (EC 4.3.1.19), encoded by 411470.6.peg.2507.
- 3-Phospho-D-glycerate + NAD+ ⇌ 3-phosphonatooxypyruvate(3-) + H+ + NADH in the cytosol. 3-Phospho-D-glycerateNAD+ 2-oxidoreductase, encoded by 411470.6.peg.2534 or 411470.6.peg.3392 or 411470.6.peg.494.
- 3-phosphonatooxypyruvate(3-) + L-glutamate(1-) → 2-Oxoglutarate + O-Phospho-L-serine in the cytosol. Phosphoserine Transaminase (EC 2.6.1.52), encoded by 411470.6.peg.495.
- H2O + O-Phospho-L-serine → phosphate + L-serine in the cytosol. Phosphoserine Phosphatase (L-Serine) (EC 3.1.3.3), no gene assigned.
- L-serine + 5,6,7,8-Tetrahydrofolate ⇌ Glycine + H2O + 5,10-Methylenetetrahydrofolate in the cytosol. Glycine Hydroxymethyltransferase, Reversible (EC 2.1.2.1), encoded by 411470.6.peg.300.

Subsystem: Glycine, serine, alanine, and threonine metabolism